1162717.3 (emmamglass/ProbioticsAndWomensHealth): One carbon pool by folate
Organism: Pseudostreptobacillus hongkongensis
10 reactions and 6 genes.
The model file names no subsystems; reactions are grouped by the subsystem or pathway that their identifiers have in BiGG, VMH, KEGG or MetaCyc, so a group may be only a fragment of its pathway.
Gene identifiers with a prefix, such as smf:Smon_0269, appear to be sequence matches in KEGG and can belong to other species.

1. Formate--Tetrahydrofolate Ligase (rxn31923_c), EC 6.3.4.3
   Formate + Tetrahydrofolate + ATP ⇌ 10-Formyltetrahydrofolate + ADP + Phosphate  (cytosol)
   Genes: smf:Smon_0269

2. 10-Formyltetrahydrofolate:L-methionyl-tRNA N-formyltransferase (rxn30128_c), EC 2.1.2.9
   L-Methionyl-tRNA + 10-Formyltetrahydrofolate ⇌ N-Formylmethionyl-tRNA + H+ + Tetrahydrofolate  (cytosol)
   Genes: tmr:Tmar_0918 or srg:XF24_00311 or smf:Smon_0373

3. 5,6,7,8-Tetrahydrofolate:Nadp+ Oxidoreductase (rxn12649_c), EC 1.5.1.3
   Folate + 2 NADPH + 2 H+ ⇌ 2 NADP + Tetrahydrofolate  (cytosol)
   Genes: lte:JMUB4039_1662

4. 5,6,7,8-tetrahydrofolate:NADP+ oxidoreductase (rxn30104_c), EC 1.5.1.3
   NADP + Tetrahydrofolate ⇌ NADPH + H+ + Dihydrofolate  (cytosol)
   Genes: lte:JMUB4039_1662

5. Dihydrofolate:NAD+ oxidoreductase (rxn01601_c), EC 1.5.1.3
   Dihydrofolate + NAD ⇌ NADH + H+ + Folate  (cytosol)
   Genes: lte:JMUB4039_1662

6. 5,6,7,8-Tetrahydrofolate:NAD+ oxidoreductase (rxn14120_c), EC 1.5.1.3
   2 NAD + Tetrahydrofolate ⇌ 2 NADH + 2 H+ + Folate  (cytosol)
   Genes: lte:JMUB4039_1662

7. Dihydrofolate:NADP+ oxidoreductase (rxn01602_c), EC 1.5.1.3
   NADP + Dihydrofolate ⇌ NADPH + H+ + Folate  (cytosol)
   Genes: lte:JMUB4039_1662

8. 5,6,7,8-Tetrahydrofolate:NAD+ oxidoreductase (rxn32434_c), EC 1.5.1.3
   NADH + H+ + Dihydrofolate ⇌ NAD + Tetrahydrofolate  (cytosol)
   Genes: lte:JMUB4039_1662

9. Methenyltetrahydrofolate Cyclohydrolase (rxn35246_c), EC 3.5.4.9
   H+ + 10-Formyltetrahydrofolate ⇌ 5-10-Methenyltetrahydrofolate + H2O  (cytosol)
   Genes: lsz:JCM16776_1822

10. Methylenetetrahydrofolate Dehydrogenase (Nadp+) (rxn32777_c), EC 1.5.1.5
   NADPH + 5-10-Methenyltetrahydrofolate ⇌ 5-10-Methylenetetrahydrofolate + NADP  (cytosol)
   Genes: lsz:JCM16776_1822

Genes: smf:Smon_0269, tmr:Tmar_0918, srg:XF24_00311, smf:Smon_0373, lsz:JCM16776_1822, lte:JMUB4039_1662